One subsystem of Gut microbiome atlas model msp_0013, a genome-scale metabolic model of Ruminococcus bicirculans (metagenomic species pangenome msp_0013): 4 reactions.
The model file names no subsystems; reactions are grouped by the subsystem or pathway that their identifiers have in BiGG, VMH, KEGG or MetaCyc, so a group may be only a fragment of its pathway.

1. D-Fructose-6-phosphate D-erythrose-4-phosphate-lyase, EC 4.1.2.9, 4.1.2.22
   Phosphate + H+ + D-fructose-6-phosphate → H2O + Acetylphosphate + D-Erythrose4-phosphate  (cytosol)

2. D-Fructose 6-phosphate:D-glyceraldehyde-3-phosphate glycolaldehyde, EC 2.2.1.1
   D-fructose-6-phosphate + Glyceraldehyde3-phosphate ⇌ D-Xylulose5-phosphate + D-Erythrose4-phosphate  (cytosol)

3. Sedoheptulose 1,7-bisphosphate D-glyceraldehyde-3-phosphate-lyase, EC 4.1.2.13
   Sedoheptulose 1,7-bisphosphate ⇌ Glycerone-phosphate + D-Erythrose4-phosphate  (cytosol)

4. ATP:D-ribulose-5-phosphate 1-phosphotransferase, EC 2.7.1.19
   ATP + D-Ribulose5-phosphate → ADP + D-Ribulose 1,5-bisphosphate  (cytosol)

Subsystem: Carbon fixation in photosynthetic organisms